SRR9205701.asm1 (Gibbons-Lab/2021_microbiome_course_data): Glycine, serine and threonine metabolism
Organism: an organism or community that the file does not name
7 reactions and 9 genes.
The model file names no subsystems; reactions are grouped by the subsystem or pathway that their identifiers have in BiGG, VMH, KEGG or MetaCyc, so a group may be only a fragment of its pathway.

1. CHOLD3
   Choline + NADP+ → Betaine aldehyde + H+ + NADPH  (cytosol)
   Genes: k141_21_87 or k141_41_27

2. Betaine-aldehyde dehydrogenase, EC 1.2.1.8
   Betaine aldehyde + H2O + NAD+ → Glycine betaine + 2 H+ + NADH  (cytosol)

3. Glycine-cleavage complex, EC 1.4.4.2
   Glycine + H+ + Lipoylprotein S2X → S Aminomethyldihydrolipoylprotein CH6NS2X + CO2  (cytosol)
   Genes: k141_72_1 or (k141_21_208 and k141_72_1) or (k141_44_61 and k141_72_1) or (k141_44_61 and k141_71_171 and k141_72_1)

4. 2-Oxobutanoate dehydrogenase, cytosolic
   2-Oxobutanoate + CoA + NAD+ → CO2 + NADH + Propanoyl-CoA  (cytosol)
   Genes: k141_29_1 or k141_71_171

5. SERDA
   L-Serine → 2-aminoprop-2-enoate + H2O + H+  (cytosol)
   Genes: k141_21_159

6. APDH
   2-aminoprop-2-enoate + H2O + H+ → Ammonium + Pyruvate  (cytosol)

7. Serine racemase, EC 5.1.1.10, 5.1.1.18
   L-Serine ⇌ D-Serine  (cytosol)
   Genes: k141_70_40